Path2Models BMID000000141216: Phenylalanine, tyrosine and tryptophan biosynthesis
Organism: Sulfurimonas denitrificans (strain ATCC 33889 / DSM 1251)
29 reactions and 40 genes.
The model assigns no subsystems; reactions are grouped by the KEGG pathway of their KEGG reaction, so a group may be only a fragment of its pathway. Arrows are two-way because the pipeline did not curate directions.

reaction | equation | compartment | EC | gene rule | PMID
MNXR5139_i: L-serine hydro-lyase [adding 1-C-(indol-3-yl)glycerol 3-phosphate; L-tryptophan and glyceraldehyde-3-phosphate-forming] | H2O + D-glyceraldehyde 3-phosphate + L-tryptophan zwitterion <=> L-serine + (1S,2R)-1-C-(indol-3-yl)glycerol 3-phosphate(2-) | intracellular | 4.2.1.20 | Suden_0742 or Suden_1119 or Suden_1681 or MetaCyc_GH9P_776_MONOMER or MetaCyc_GH9P_1163_MONOMER or MetaCyc_GH9P_1733_MONOMER | -
MNXR5141_i: (1S,2R)-1-C-(indol-3-yl)glycerol 3-phosphate D-glyceraldehyde-3-phosphate-lyase | indole + D-glyceraldehyde 3-phosphate <=> (1S,2R)-1-C-(indol-3-yl)glycerol 3-phosphate(2-) | intracellular | 4.1.2.8, 4.2.1.20 | Suden_1681 or MetaCyc_GH9P_776_MONOMER or MetaCyc_GH9P_1163_MONOMER or MetaCyc_GH9P_1733_MONOMER | -
MNXR3091_i: 1-(2-Carboxyphenylamino)-1-deoxy-D-ribulose-5-phosphate carboxy-lyase(cyclizing) | H(+) + 1-(2-carboxylatophenylamino)-1-deoxy-D-ribulose 5-phosphate(3-) <=> CO(2) + H2O + (1S,2R)-1-C-(indol-3-yl)glycerol 3-phosphate(2-) | intracellular | 4.1.1.48 | Suden_0731 or MetaCyc_GH9P_765_MONOMER | -
MNXR4404_i: prephenate hydro-lyase (decarboxylating; phenylpyruvate-forming) | H(+) + prephenate <=> CO(2) + H2O + keto-phenylpyruvate | intracellular | 1.3.1.12, 4.2.1.51, 4.2.1.91 | Suden_0470 | -
MNXR8552_i: L-arogenate hydro-lyase (decarboxylating; L-phenylalanine-forming) | H(+) + L-arogenate(1-) <=> CO(2) + H2O + L-phenylalanine | intracellular | 4.2.1.51, 4.2.1.91 | Suden_0470 | -
MNXR4402_i: Prephenate:NAD+ oxidoreductase(decarboxylating) | prephenate + NAD(+) <=> NADH(2-) + CO(2) + 3-(4-hydroxyphenyl)pyruvate | intracellular | 1.3.1.12, 1.3.1.43, 1.3.1.52 | Suden_0659 or MetaCyc_GH9P_689_MONOMER | -
MNXR32524_i: L-tyrosine:2-oxoglutarate aminotransferase | 2-oxoglutarate + L-tyrosine zwitterion <=> 3-(4-hydroxyphenyl)pyruvate + L-glutamate | intracellular | 2.6.1.1, 2.6.1.5, 2.6.1.57, 2.6.1.9 | Suden_1134 or Suden_0471 | -
MNXR4403_i: Prephenate:NADP+ oxidoreductase(decarboxylating) | CO(2) + 3-(4-hydroxyphenyl)pyruvate + NADPH <=> NADP(+) + prephenate | intracellular | 1.3.1.13, 1.3.1.43 | Suden_0659 | -
MNXR55917_i: Shikimate:NADP+ 3-oxidoreductase | H(+) + NADPH + 3-Dehydroshikimate <=> NADP(+) + shikimate | intracellular | 1.1.1.25, 1.1.1.282 | Suden_1278 or MetaCyc_GH9P_1326_MONOMER | -
MNXR4842_i: ATP:shikimate 3-phosphotransferase | H(+) + 3-phosphoshikimate + ADP <=> ATP + shikimate | intracellular | 2.7.1.71 | Suden_0495 or MetaCyc_GH9P_516_MONOMER | -
MNXR59365_i: Shikimate:pyrroloquinoline-quinone 3-oxidoreductase | 3-Dehydroshikimate + pyrroloquinoline quinol(3-) <=> pyrroloquinoline quinone + shikimate | intracellular | 1.1.5.8, 1.1.99.25 | Suden_1278 | -
MNXR56274_i: shikimate:NAD+ 3-oxidoreductase | H(+) + NADH(2-) + 3-Dehydroshikimate <=> shikimate + NAD(+) | intracellular | 1.1.1.-, 1.1.1.25, 1.1.1.282 | Suden_1278 | -
MNXR7121_i: L-phenylalanine:NAD+ oxidoreductase (deaminating) | H2O + NAD(+) + L-phenylalanine <=> H(+) + NADH(2-) + NH4(+) + keto-phenylpyruvate | intracellular | 1.4.1.20, 1.4.1.9 | Suden_0471 or Suden_1134 | -
MNXR729_i: chorismate pyruvate-lyase (amino-accepting; anthranilate-forming) | H(+) + anthranilate + H2O + pyruvate <=> NH4(+) + chorismate(2-) | intracellular | 4.1.3.27 | Suden_0568 or Suden_1277 | -
MNXR1160_i: 5-O-(1-Carboxyvinyl)-3-phosphoshikimate phosphate-lyase (chorismate-forming) | chorismate(2-) + phosphate <=> 5-O-(1-carboxylatovinyl)-3-phosphonatoshikimate | intracellular | 4.2.3.5 | Suden_2023 or MetaCyc_GH9P_2078_MONOMER | -
MNXR4464_i: Phosphoenolpyruvate:3-phosphoshikimate 5-O-(1-carboxyvinyl)-transferase | 3-phosphoshikimate + phosphoenolpyruvate <=> 5-O-(1-carboxylatovinyl)-3-phosphonatoshikimate + phosphate | intracellular | 2.5.1.19 | Suden_0871 or MetaCyc_GH9P_912_MONOMER | -
MNXR32743_i: Chorismate pyruvate-lyase (amino-accepting) | H(+) + anthranilate + pyruvate + L-glutamate <=> chorismate(2-) + L-glutamine zwitterion | intracellular | 4.1.3.27 | Suden_0568 or Suden_1277 or MetaCyc_GH9P_589_MONOMER or MetaCyc_GH9P_1325_MONOMER | -
MNXR1159_i: Chorismate pyruvatemutase | chorismate(2-) <=> prephenate | intracellular | 5.4.99.5 | Suden_0470 or MetaCyc_GH9P_491_MONOMER or MetaCyc_GH9P_320_MONOMER | -
MNXR10200_i: L-Phenylalanine:oxygen oxidoreductase (deaminating) | H2O + dioxygen + L-phenylalanine <=> NH4(+) + keto-phenylpyruvate + hydrogen peroxide | intracellular | 1.4.3.2 | Suden_0471 or Suden_1134 | -
MNXR14134_i: L-Tyrosine:oxygen oxidoreductase (deaminating) | H(+) + H2O + dioxygen + L-tyrosine zwitterion <=> H(+) + NH4(+) + 3-(4-hydroxyphenyl)pyruvate + hydrogen peroxide | intracellular | 1.4.3.2 | Suden_0471 or Suden_1134 | -
MNXR18726_i: L-tyrosine:pyruvate aminotransferase | pyruvate + L-tyrosine zwitterion <=> 3-(4-hydroxyphenyl)pyruvate + L-alanine zwitterion | intracellular | 2.6.1.58 | Suden_0471 or Suden_1134 | -
MNXR8072_i: L-phenylalanine:pyruvate aminotransferase | pyruvate + L-phenylalanine <=> keto-phenylpyruvate + L-alanine zwitterion | intracellular | 2.6.1.58 | Suden_0471 or Suden_1134 | -
MNXR32168_i: L-Phenylalanine:2-oxoglutarate aminotransferase | 2-oxoglutarate + L-phenylalanine <=> keto-phenylpyruvate + L-glutamate | intracellular | 2.6.1.1, 2.6.1.24, 2.6.1.42, 2.6.1.5, 2.6.1.57, 2.6.1.58, 2.6.1.60, 2.6.1.7, 2.6.1.9 | Suden_0471 or Suden_1134 or MetaCyc_GH9P_1178_MONOMER or MetaCyc_GH9P_1960_MONOMER | -
MNXR5140_i: L-serine hydro-lyase (adding indole; L-tryptophan-forming) | H2O + L-tryptophan zwitterion <=> indole + L-serine | intracellular | 4.2.1.122, 4.2.1.20 | Suden_0742 or Suden_1119 or Suden_1681 or MetaCyc_GH9P_776_MONOMER or MetaCyc_GH9P_1163_MONOMER or MetaCyc_GH9P_1733_MONOMER | -
MNXR1486_i: Phosphoenolpyruvate:D-erythrose-4-phosphate C-(1-carboxyvinyl)transferase (phosphate hydrolysing, 2-carboxy-2-oxoethyl-forming) | H2O + D-erythrose 4-phosphate(2-) + phosphoenolpyruvate <=> 7-phospho-2-dehydro-3-deoxy-D-arabino-heptonate + phosphate | intracellular | 2.5.1.54, 4.1.2.15 | Suden_1269 or MetaCyc_GH9P_1317_MONOMER | -
MNXR1594_i: 2-Dehydro-3-deoxy-D-arabino-heptonate 7-phosphate phosphate-lyase (cyclyzing) | (-)-3-dehydroquinate + phosphate <=> 7-phospho-2-dehydro-3-deoxy-D-arabino-heptonate | intracellular | 4.2.3.4, 4.6.1.3 | Suden_1020 or MetaCyc_GH9P_1061_MONOMER | -
MNXR55047_i: N-(5-Phospho-D-ribosyl)anthranilate:pyrophosphate phosphoribosyl-transferase | anthranilate + 5-phosphoribosyl diphosphate <=> diphosphate(3-) + N-(5-phosphonato-beta-D-ribosyl)anthranilate | intracellular | 2.4.2.18 | Suden_1151 or MetaCyc_GH9P_1195_MONOMER | -
MNXR4422_i: N-(5-Phospho-beta-D-ribosyl)anthranilate ketol-isomerase | N-(5-phosphonato-beta-D-ribosyl)anthranilate <=> 1-(2-carboxylatophenylamino)-1-deoxy-D-ribulose 5-phosphate(3-) | intracellular | 5.3.1.24 | Suden_1606 or MetaCyc_GH9P_1655_MONOMER | -
MNXR55233_i: 3-Dehydroquinate hydro-lyase | H2O + 3-Dehydroshikimate <=> (-)-3-dehydroquinate | intracellular | 4.2.1.10 | Suden_0687 or MetaCyc_GH9P_91_MONOMER or MetaCyc_GH9P_717_MONOMER | -